Degradation of aromatic compounds - Streptomyces dangxiongensis
KEGG pathway sdd01220
Organism: Streptomyces dangxiongensis (Prokaryotes > Bacteria > Actinomycetota > Streptomyces)
Derived from the reference map by orthology, which does not show that the pathway is active here.
Class: Pathway map

Microorganisms are known to be capable of degrading diverse chemical substances including man-made chemicals in the environment that are mostly aromatic compounds. This diagram illustrates combination patterns of reaction modules for biodegradation of aromatic compounds, consisting of three main types of ring dihydroxylation modules, followed by meta- or ortho-cleavage modules, together with an optional preprocessing module for converting methyl group to carboxyl group on the aromatic ring.

Reactions
- trans-Cinnamate => cis-3-(3-Carboxyethenyl)-3,5-cyclohexadiene-1,2-diol. trans-Cinnamate + Oxygen + NADH + H+ <=> cis-3-(3-Carboxyethenyl)-3,5-cyclohexadiene-1,2-diol + NAD+ (R06783, EC 1.14.12.19). Catalysed by 3-phenylpropionate/trans-cinnamate dioxygenase ferredoxin reductase component: D9753_24320, D9753_26155; 3-phenylpropionate/trans-cinnamate dioxygenase ferredoxin component: D9753_27105.
- trans-3-Hydroxycinnamate => trans-2,3-Dihydroxycinnamate. trans-3-Hydroxycinnamate + Oxygen + NADH + H+ <=> trans-2,3-Dihydroxycinnamate + H2O + NAD+ (R06787, EC 1.14.13.127). Catalysed by 3-(3-hydroxy-phenyl)propionate hydroxylase: D9753_01040, D9753_09260.
- 4-Methylbenzyl alcohol => p-Tolualdehyde. 4-Methylbenzyl alcohol + NAD+ <=> p-Tolualdehyde + NADH + H+ (R05282, EC 1.1.1.90). Catalysed by aryl-alcohol dehydrogenase: D9753_32155.
- 2-Methylbenzyl alcohol => 2-Methylbenzaldehyde. 2-Methylbenzyl alcohol + NAD+ <=> 2-Methylbenzaldehyde + NADH + H+ (R05348, EC 1.1.1.90). Catalysed by aryl-alcohol dehydrogenase: D9753_32155.
- 3-Methylbenzyl alcohol => 3-Methylbenzaldehyde. 3-Methylbenzyl alcohol + NAD+ <=> 3-Methylbenzaldehyde + NADH + H+ (R05347, EC 1.1.1.90). Catalysed by aryl-alcohol dehydrogenase: D9753_32155.
- 5-Carboxymethyl-2-hydroxymuconate <=> 5-Carboxy-2-oxohept-3-enedioate (R04379, EC 5.3.3.10). Catalysed by 5-carboxymethyl-2-hydroxymuconate isomerase: D9753_25515.
- 2-Oxo-2,3-dihydrofuran-5-acetate => 3-Oxoadipate. 2-Oxo-2,3-dihydrofuran-5-acetate + H2O <=> 3-Oxoadipate (R02991, EC 3.1.1.24). Catalysed by 3-oxoadipate enol-lactonase / 4-carboxymuconolactone decarboxylase: pcaC (D9753_06240).
- Benzyl alcohol => Benzaldehyde. Benzyl alcohol + NAD+ <=> Benzaldehyde + NADH + H+ (R01763, EC 1.1.1.90). Catalysed by aryl-alcohol dehydrogenase: D9753_32155.
- 2-Carboxy-2,5-dihydro-5-oxofuran-2-acetate => 2-Oxo-2,3-dihydrofuran-5-acetate. 2-Carboxy-2,5-dihydro-5-oxofuran-2-acetate <=> 2-Oxo-2,3-dihydrofuran-5-acetate + CO2 (R03470, EC 4.1.1.44). Catalysed by 4-carboxymuconolactone decarboxylase: D9753_28960; 3-oxoadipate enol-lactonase / 4-carboxymuconolactone decarboxylase: pcaC.
- 4-Hydroxybenzoate => 3,4-Dihydroxybenzoate. 4-Hydroxybenzoate + Oxygen + NADPH + H+ <=> 3,4-Dihydroxybenzoate + NADP+ + H2O (R01298, EC 1.14.13.2). Catalysed by p-hydroxybenzoate 3-monooxygenase: D9753_30480.
- Phenol => 4-Hydroxybenzoate. 4-Hydroxybenzoate <=> Phenol + CO2 (R01238, EC 4.1.1.61). Catalysed by flavin prenyltransferase: D9753_14985.
- Adipate semialdehyde => Adipate. Adipate semialdehyde + NADP+ + H2O <=> Adipate + NADPH + H+ (R05099, EC 1.2.1.4). Catalysed by NADP-dependent aldehyde dehydrogenase: D9753_27385.
- 3-(3-Hydroxyphenyl)propanoic acid => 3-(2,3-Dihydroxyphenyl)propanoate. 3-(3-Hydroxyphenyl)propanoic acid + Oxygen + NADH + H+ <=> 3-(2,3-Dihydroxyphenyl)propanoate + H2O + NAD+ (R06786, EC 1.14.13.127). Catalysed by 3-(3-hydroxy-phenyl)propionate hydroxylase: D9753_01040, D9753_09260.
- Phenylpropanoate => cis-3-(Carboxy-ethyl)-3,5-cyclo-hexadiene-1,2-diol. Phenylpropanoate + Oxygen + NADH + H+ <=> cis-3-(Carboxy-ethyl)-3,5-cyclo-hexadiene-1,2-diol + NAD+ (R06782, EC 1.14.12.19). Catalysed by 3-phenylpropionate/trans-cinnamate dioxygenase ferredoxin reductase component: D9753_24320, D9753_26155; 3-phenylpropionate/trans-cinnamate dioxygenase ferredoxin component: D9753_27105.
- 1-Hydroxymethylnaphthalene => 1-Naphthaldehyde. 1-Hydroxymethylnaphthalene + NAD+ <=> 1-Naphthaldehyde + NADH + H+ (R06917, EC 1.1.1.1). Catalysed by S-(hydroxymethyl)glutathione dehydrogenase / alcohol dehydrogenase: D9753_28295.
- (2-Naphthyl)methanol => 2-Naphthaldehyde. (2-Naphthyl)methanol + NAD+ <=> 2-Naphthaldehyde + NADH + H+ (R06927, EC 1.1.1.1). Catalysed by S-(hydroxymethyl)glutathione dehydrogenase / alcohol dehydrogenase: D9753_28295.
